16bestgem Phaeodactylum tricornutum: cholesterol biosynthesis (algae, late side-chain reductase)
Organism: Phaeodactylum tricornutum
5 reactions and 9 genes.

- 31-norcycloartenol -> 4α,14α-dimethyl-5α-cholesta-8,24-dien-3β-ol in the cytosol. cycloeucalenol lyase (cyclopropane-decyclizing), encoded by PHATRDRAFT_49447.
- 3 dioxygen + 3 a reduced [NADPH-hemoprotein reductase] + 4α,14α-dimethyl-5α-cholesta-8,24-dien-3β-ol -> 4 H2O + 3 an oxidized [NADPH-hemoprotein reductase] + H+ + 4α-methyl-5α-cholesta-8,14,24-trien-3β-ol + formate in the cytosol. sterol,NADPH:oxygen oxidoreductase (14-methyl cleaving), encoded by PHATRDRAFT_31339.
- 4α-methyl-5α-cholesta-8,14,24-trien-3β-ol + NADPH + H+ -> 4α-methyl-zymosterol + NADP+ in the cytosol. sterol,NADPH:oxygen oxidoreductase (14-methyl cleaving), encoded by (PHATR_33304) or (PHATRDRAFT_48260).
- 5α-cholesta-7,24-dien-3β-ol + 2 a ferrocytochrome b5 + dioxygen + 2 H+ -> 7-dehydrodesmosterol + 2 a ferricytochrome b5 + 2 H2O in the cytosol. RXN-11887, encoded by (PHATRDRAFT_14208) or (PHATRDRAFT_37371) or (PHATRDRAFT_45494).
- 7-dehydrodesmosterol + NADPH + H+ -> desmosterol + NADP+ in the cytosol. RXN66-27, encoded by (PHATRDRAFT_43635) or (PHATRDRAFT_30461).